Glyoxylate and dicarboxylate metabolism in Salmonella enterica subsp enterica serovar Newport str CVM 21539
Subsystem of AGORA2 Salmonella enterica subsp enterica serovar Newport str CVM 21539, a genome-scale metabolic model of Salmonella enterica subsp enterica serovar Newport str CVM 21539, version 2.01. It holds 13 reactions and 34 genes.

1. 2-Hydroxy-3-oxoadipate glyoxylate-lyase (carboxylating)
   2-Hydroxy-3-oxoadipate + CO2 ⇌ 2-Oxoglutarate + glyoxylate + H+  (cytosol)
   Genes: SEEN539_RS29810

2. glyoxalate carboligase, EC 4.1.1.47
   2 glyoxylate + H+ → 2-Hydroxy-3-oxopropanoate + CO2  (cytosol)
   Genes: WP_001096865.1 or SEEN539_RS38275

3. hydroxypyruvate isomerase, EC 5.3.1.22
   3-hydroxypyruvate ⇌ 2-Hydroxy-3-oxopropanoate  (cytosol)
   Genes: SEEN539_RS38270 or WP_000943591.1 or SEEN539_RS44410

4. tartronate semialdehyde reductase irreversible
   2-Hydroxy-3-oxopropanoate + H+ + NADH → D-glycerate + NAD+  (cytosol)
   Genes: (SEEN539_RS38265 or SEEN539_RS35675 or WP_000178106.1 or WP_000765810.1) or (SEEN539_RS38265 or WP_000765810.1 or WP_000178106.1 or SEEN539_RS35675)

5. Glycerate Kinase, EC 2.7.1.165, 2.7.1.31
   ATP + D-glycerate → D-Glycerate 2-phosphate + ADP + H+  (cytosol)
   Genes: SEEN539_RS29165 or SEEN539_RS27230

6. tartronate semialdehyde reductase, NADP, EC 1.1.1.60
   2-Hydroxy-3-oxopropanoate + H+ + NADPH ⇌ D-glycerate + NADP+  (cytosol)
   Genes: (SEEN539_RS38265 or WP_000765810.1 or SEEN539_RS35675 or WP_000178106.1) or (SEEN539_RS38265 or WP_000765810.1 or WP_000178106.1 or SEEN539_RS35675)

7. Glyoxylate Oxidase
   glyoxylate + H2O + NAD+ → 2 H+ + NADH + oxalate(2-)  (cytosol)
   Genes: WP_000183985.1 or SEEN539_RS36270 or WP_000153505.1 or WP_001097672.1

8. Glyoxylate synthase, reversible, EC 2.3.3.9
   CoA + H+ + L-malate ⇌ Acetyl-CoA + glyoxylate + H2O  (cytosol)
   Genes: 789644.3.2283_44.peg

9. formamidase, EC 3.5.1.49
   Formamide + H2O → Formate + Ammonium  (cytosol)

10. Formate Dehydrogenase, EC 1.2.1.2
   Formate + NAD+ → CO2 + NADH  (cytosol)
   Genes: SEEN539_RS42355 or (SEEN539_RS0123620 or SEEN539_RS0123625) or SEEN539_RS42360 or (SEEN539_RS0122625 or SEEN539_RS0122620) or SEEN539_RS24255 or SEEN539_RS24260 or SEEN539_RS24265

11. lacaldehyde reductase (S-propane-1,2-diol forming), EC 1.1.1.77
   H+ + (S)-lactaldehyde + NADH ⇌ (S)-propane-1,2-diol + NAD+  (cytosol)
   Genes: (WP_000013570.1 or WP_000009256.1 or SEEN539_RS37060) or (WP_000013570.1 or SEEN539_RS37060 or WP_000009256.1)

12. Phosphoglycolate Phosphatase, EC 3.1.3.18
   2-phosphonatoglycolate(3-) + H2O → glycolate + phosphate  (cytosol)
   Genes: WP_000359649.1 or SEEN539_RS24935

13. L(+)-tartrate dehydratase, EC 4.2.1.32
   L-tartrate → H2O + Oxaloacetate  (cytosol)
   Genes: SEEN539_RS43280 or (SEEN539_RS27160 or SEEN539_RS43285)